One subsystem of B_producta (DriesClose/Validation-PaRMMoSaHN), a genome-scale metabolic model of an organism or community that the file does not name: 6 reactions and 4 genes.

1. Acetyl-CoA carbon-dioxide ligase, EC 2.1.3.15
   Acetyl-CoA + carboxybiotin -> Malonyl-CoA + BIOT  (cytosol)
   Genes: OCPOBL_03350

2. Biotin:CoA ligase (AMP-forming), EC 6.3.4.15
   ATP + BIOT -> PPi + Biotinyl-5-AMP  (cytosol)
   Genes: OCPOBL_20440

3. Biotinyl-5'-AMP:apo-[carboxylase] ligase (AMP-forming), EC 6.3.4.15
   Biotinyl-5-AMP + Apo-[carboxylase] -> H+ + AMP + Holo-[carboxylase]  (cytosol)
   Genes: OCPOBL_20440

4. biotin-carboxyl-carrier-protein:carbon-dioxide ligase (ADP-forming), EC 6.3.4.14
   ATP + H2CO3 + Holo-[carboxylase] -> Phosphate + H+ + ADP + Carboxybiotin-carboxyl-carrier protein  (cytosol)
   Genes: OCPOBL_02505 or OCPOBL_03345

5. Acetyl-CoA:carbon-dioxide ligase (ADP-forming), EC 2.1.3.15
   Acetyl-CoA + Carboxybiotin-carboxyl-carrier protein -> Malonyl-CoA + Holo-[carboxylase]  (cytosol)
   Genes: OCPOBL_03350

6. Biotin:apo-[acetyl-CoA:carbondioxide ligase (ADP-forming)] ligase (AMP-forming), EC 6.3.4.15
   ATP + BIOT + Apo-[acetyl-CoA carboxylase] -> PPi + H+ + AMP + Holo-[acetyl-CoA carboxylase]  (cytosol)
   Genes: OCPOBL_20440

Subsystem: biotin-carboxyl carrier protein assembly